One subsystem of EMBL GEMs Oceanobacillus caeni HM6, a genome-scale metabolic model of Oceanobacillus caeni HM6: 10 reactions and 11 genes.
The model file names no subsystems; reactions are grouped by the subsystem or pathway that their identifiers have in BiGG, VMH, KEGG or MetaCyc, so a group may be only a fragment of its pathway.

1. Arabinose reductase, EC 1.1.1.2, 1.1.1.21
   L-Arabinose + H+ + NADPH ⇌ NADP+ + L Arabinitol  (cytosol)
   Genes: WP_060667635.1

2. Beta glucosidase  cellobiose, EC 3.2.1.21, 3.2.1.74
   H2O + Cellobiose → 2 D-Glucose  (extracellular space)
   Genes: WP_060668829.1

3. Beta glucosidase  methyl alpha D glucoside, EC 3.2.1.21
   H2O + Alpha Methyl D glucoside → D-Glucose + Methanol  (extracellular space)
   Genes: WP_060668829.1

4. Beta glucosidase, EC 3.2.1.21
   H2O + Beta Methylglucoside → D-Glucose + Methanol  (extracellular space)
   Genes: WP_060668829.1

5. Glyoxalate carboligase, EC 4.1.1.47
   2 Glyoxylate + H+ → CO2 + 2 Hydroxy 3 oxopropanoate  (cytosol)

6. 2 hydroxy 3 oxopropionate reductase  NAD, EC 1.1.1, 1.1.1.60
   (R)-Glycerate + NAD+ ⇌ H+ + NADH + 2 Hydroxy 3 oxopropanoate  (cytosol)
   Genes: WP_060667831.1

7. Gluconokinase, EC 2.7.1.12
   ATP + D Gluconate → 6-Phospho-D-gluconate + ADP + H+  (cytosol)
   Genes: WP_060668081.1

8. Inositol catabolic reactions  lumped
   ATP + 2-Inosose → ADP + Dihydroxyacetone phosphate + 2 H+ + Malonate semialdehyde  (cytosol)
   Genes: WP_060667750.1 and WP_060667751.1 and WP_060667752.1 and WP_060667753.1 and WP_060667754.1

9. Methyl cis aconitase
   2-Methylcitrate ⇌ Methylisocitrate  (cytosol)
   Genes: WP_060667680.1

10. Tartrate decarboxylase, EC 4.1.1.73
   H+ + L-tartrate → CO2 + (R)-Glycerate  (cytosol)
   Genes: WP_060669208.1

Subsystem: Carbohydrates and related molecules